One subsystem of blankName (saracardoso/Metabolic_Models), a genome-scale metabolic model of Homo sapiens: 59 reactions and 13 genes.

reaction | equation | compartment | EC | gene rule | PMID
MAR03107 | docosanoyl-CoA + FAD -> (2E)-docosenoyl-CoA + FADH2 | mitochondria | 1.3.8.7, 1.3.8.8, 1.3.8.9, 1.3.99.- | ACADVL or ACADL or ACADM or ACAD9 | -
MAR03108 | (2E)-docosenoyl-CoA + H2O -> 3-hydroxydocosanoyl-CoA | mitochondria | 4.2.1.17 | HADHA and EHHADH and ECHS1 | -
MAR03109 | 3-hydroxydocosanoyl-CoA + NAD+ -> 3-oxodocosanoyl-CoA + H+ + NADH | mitochondria | 1.1.1.35, 1.1.1.211 | HSD17B10 and HADHA and HADH | -
MAR03110 | 3-oxodocosanoyl-CoA + CoA -> acetyl-CoA + eicosanoyl-CoA | mitochondria | 2.3.1.16, 1.1.1.211 | HADHA and HADHB and ACAA2 | -
MAR03111 | eicosanoyl-CoA + FAD -> (2E)-eicosenoyl-CoA + FADH2 | mitochondria | 1.3.8.7, 1.3.8.8, 1.3.8.9, 1.3.99.- | ACADVL or ACADL or ACADM or ACAD9 | -
MAR03112 | (2E)-eicosenoyl-CoA + H2O -> 3-hydroxyeicosanoyl-CoA | mitochondria | 4.2.1.17 | HADHA and EHHADH and ECHS1 | -
MAR03113 | 3-hydroxyeicosanoyl-CoA + NAD+ -> 3-oxoeicosanoyl-CoA + H+ + NADH | mitochondria | 1.1.1.35, 1.1.1.211 | HSD17B10 and HADHA and HADH | -
MAR03114 | 3-oxoeicosanoyl-CoA + CoA -> acetyl-CoA + stearoyl-CoA | mitochondria | 2.3.1.16, 1.1.1.211 | HADHA and HADHB and ACAA2 | -
MAR03115 | FAD + stearoyl-CoA -> (2E)-octadecenoyl-CoA + FADH2 | mitochondria | 1.3.8.7, 1.3.8.8, 1.3.8.9, 1.3.99.- | ACADVL or ACADL or ACADM or ACAD9 | -
MAR03116 | (2E)-octadecenoyl-CoA + H2O -> 3-hydroxyoctadecanoyl-CoA | mitochondria | 4.2.1.17 | HADHA and EHHADH and ECHS1 | -
MAR03117 | 3-hydroxyoctadecanoyl-CoA + NAD+ -> 3-oxooctadecanoyl-CoA + H+ + NADH | mitochondria | 1.1.1.35, 1.1.1.211 | HSD17B10 and HADHA and HADH | -
MAR03118 | 3-oxooctadecanoyl-CoA + CoA -> acetyl-CoA + palmitoyl-CoA | mitochondria | 2.3.1.16, 1.1.1.211 | HADHA and HADHB and ACAA2 | -
MAR03121 | FAD + palmitoyl-CoA -> (2E)-hexadecenoyl-CoA + FADH2 | mitochondria | 1.3.8.7, 1.3.8.8, 1.3.8.9, 1.3.99.- | ACADVL or ACADL or ACADM or ACAD9 | 13295225, 1540149
MAR03122 | (2E)-hexadecenoyl-CoA + H2O -> (S)-3-hydroxyhexadecanoyl-CoA | mitochondria | 4.2.1.17 | HADHA and EHHADH and ECHS1 | 8012501, 8188243, 1550553
MAR03123 | (S)-3-hydroxyhexadecanoyl-CoA + NAD+ -> 3-oxopalmitoyl-CoA + H+ + NADH | mitochondria | 1.1.1.35, 1.1.1.211 | HSD17B10 and HADHA and HADH | 10231530, 10329704, 1550553, 1651711, 7150615, 8188243, 8687463, 9553139
MAR03125 | 3-oxopalmitoyl-CoA + CoA -> acetyl-CoA + myristoyl-CoA | mitochondria | 2.3.1.16, 1.1.1.211 | HADHA and HADHB and ACAA2 | 10706581, 1121274, 1679347, 3194209, 6378901, 8241273
MAR03128 | FAD + myristoyl-CoA -> (2E)-tetradecenoyl-CoA + FADH2 | mitochondria | 1.3.8.7, 1.3.8.8, 1.3.8.9, 1.3.99.- | ACADVL or ACADL or ACADM or ACAD9 | 13295225, 1540149
MAR03129 | (2E)-tetradecenoyl-CoA + H2O -> (S)-3-hydroxytetradecanoyl-CoA | mitochondria | 4.2.1.17 | HADHA and EHHADH and ECHS1 | 8012501, 8188243, 1550553
MAR03130 | (S)-3-hydroxytetradecanoyl-CoA + NAD+ -> 3-oxotetradecanoyl-CoA + H+ + NADH | mitochondria | 1.1.1.35, 1.1.1.211 | HSD17B10 and HADHA and HADH | 10231530, 10329704, 1550553, 1651711, 7150615, 8188243, 8687463, 9553139, 1550553
MAR03132 | 3-oxotetradecanoyl-CoA + CoA -> acetyl-CoA + lauroyl-CoA | mitochondria | 2.3.1.16, 1.1.1.211 | HADHA and HADHB and ACAA2 | 1121274, 1679347, 3194209, 6378901, 8241273, 1550553
MAR03135 | FAD + lauroyl-CoA -> (2E)-dodecenoyl-CoA + FADH2 | mitochondria | 1.3.8.7, 1.3.8.8, 1.3.8.9, 1.3.99.- | ACADVL or ACADL or ACADM or ACAD9 | 13295225, 1540149
MAR03136 | (2E)-dodecenoyl-CoA + H2O -> (S)-3-hydroxydodecanoyl-CoA | mitochondria | 4.2.1.17 | HADHA and EHHADH and ECHS1 | 8012501, 8188243, 13295248
MAR03137 | (S)-3-hydroxydodecanoyl-CoA + NAD+ -> 3-oxododecanoyl-CoA + H+ + NADH | mitochondria | 1.1.1.35, 1.1.1.211 | HSD17B10 and HADHA and HADH | 10231530, 10329704, 1550553, 1651711, 7150615, 8188243, 8687463, 9553139, 8687463
MAR03139 | 3-oxododecanoyl-CoA + CoA -> acetyl-CoA + decanoyl-CoA | mitochondria | 2.3.1.16, 1.1.1.211 | HADHA and HADHB and ACAA2 | 1121274, 1679347, 3194209, 6378901, 8241273, 1550553
MAR03142 | decanoyl-CoA + FAD -> (2E)-decenoyl-CoA + FADH2 | mitochondria | 1.3.8.7, 1.3.99.- | ACADM or ACAD9 | 13295225, 3597357
MAR03143 | (2E)-decenoyl-CoA + H2O -> (S)-hydroxydecanoyl-CoA | mitochondria | 4.2.1.17 | HADHA and EHHADH and ECHS1 | 8012501, 8188243, 13295248
MAR03144 | (S)-hydroxydecanoyl-CoA + NAD+ -> 3-oxodecanoyl-CoA + H+ + NADH | mitochondria | 1.1.1.35, 1.1.1.211 | HSD17B10 and HADHA and HADH | 10231530, 10329704, 1550553, 1651711, 7150615, 8188243, 8687463, 9553139, 8687463
MAR03146 | 3-oxodecanoyl-CoA + CoA -> acetyl-CoA + octanoyl-CoA | mitochondria | 2.3.1.16, 1.1.1.211 | HADHA and HADHB and ACAA2 | 1121274, 1679347, 3194209, 6378901, 8241273, 1550553
MAR03149 | FAD + octanoyl-CoA -> (2E)-octenoyl-CoA + FADH2 | mitochondria | 1.3.8.7, 1.3.99.- | ACADM or ACAD9 | 13295225, 3597357
MAR03150 | (2E)-octenoyl-CoA + H2O -> (S)-hydroxyoctanoyl-CoA | mitochondria | 4.2.1.17 | HADHA and EHHADH and ECHS1 | 8012501, 8188243, 13295248
MAR03151 | (S)-hydroxyoctanoyl-CoA + NAD+ -> 3-oxooctanoyl-CoA + H+ + NADH | mitochondria | 1.1.1.35, 1.1.1.211 | HSD17B10 and HADHA and HADH | 10231530, 10329704, 1550553, 1651711, 7150615, 8188243, 8687463, 9553139, 8687463
MAR03153 | 3-oxooctanoyl-CoA + CoA -> acetyl-CoA + hexanoyl-CoA | mitochondria | 2.3.1.16, 1.1.1.211 | HADHA and HADHB and ACAA2 | 1121274, 1679347, 3194209, 6378901, 8241273, 1550553
MAR03156 | FAD + hexanoyl-CoA -> (2E)-hexenoyl-CoA + FADH2 | mitochondria | 1.3.8.5 | ACADSB | 13295225, 3597357
MAR03157 | (2E)-hexenoyl-CoA + H2O -> (S)-hydroxyhexanoyl-CoA | mitochondria | 4.2.1.17 | HADHA and EHHADH and ECHS1 | 8012501, 8188243, 13295248
MAR03158 | (S)-hydroxyhexanoyl-CoA + NAD+ -> 3-oxohexanoyl-CoA + H+ + NADH | mitochondria | 1.1.1.35, 1.1.1.211 | HSD17B10 and HADHA and HADH | 10231530, 10329704, 1550553, 1651711, 7150615, 8188243, 8687463, 9553139, 8687463
MAR03160 | 3-oxohexanoyl-CoA + CoA -> acetyl-CoA + butyryl-CoA | mitochondria | 2.3.1.16, 1.1.1.211 | HADHA and HADHB and ACAA2 | 10806397, 1121274, 1679347, 1735445, 1979337, 2048733, 3194209, 6378901, 8241273, 1550553
MAR03398 | (9E)-tetradecenoyl-CoA + 6 CoA + 5 FAD + 6 H2O + 6 NAD+ -> 7 acetyl-CoA + 5 FADH2 + 6 H+ + 6 NADH | mitochondria | 4.2.1.17, 1.1.1.35, 1.1.1.211, 1.3.8.7, 1.3.8.8, 1.3.8.9, 2.3.1.16 | ACAA1 or HSD17B10 or ACADVL or HADHA or ACADL or ACADM or ECHS1 or HADHB or HADH or ACAA2 or ACAD9 | -
MAR03406 | (13Z)-octadecenoyl-CoA + 8 CoA + 7 FAD + 8 H2O + 8 NAD+ -> 9 acetyl-CoA + 7 FADH2 + 8 H+ + 8 NADH | mitochondria | 4.2.1.17, 1.1.1.35, 1.1.1.211, 1.3.8.7, 1.3.8.8, 1.3.8.9, 2.3.1.16 | ACAA1 or HSD17B10 or ACADVL or HADHA or ACADL or ACADM or ECHS1 or HADHB or HADH or ACAA2 or ACAD9 | -
MAR03407 | (9E)-octadecenoyl-CoA + 8 CoA + 7 FAD + 8 H2O + 8 NAD+ -> 9 acetyl-CoA + 7 FADH2 + 8 H+ + 8 NADH | mitochondria | 4.2.1.17, 1.1.1.35, 1.1.1.211, 1.3.8.7, 1.3.8.8, 1.3.8.9, 2.3.1.16 | ACAA1 or HSD17B10 or ACADVL or HADHA or ACADL or ACADM or ECHS1 or HADHB or HADH or ACAA2 or ACAD9 | -
MAR03408 | (7Z)-octadecenoyl-CoA + 8 CoA + 7 FAD + 8 H2O + 8 NAD+ -> 9 acetyl-CoA + 7 FADH2 + 8 H+ + 8 NADH | mitochondria | 4.2.1.17, 1.1.1.35, 1.1.1.211, 1.3.8.7, 1.3.8.8, 1.3.8.9, 2.3.1.16 | ACAA1 or HSD17B10 or ACADVL or HADHA or ACADL or ACADM or ECHS1 or HADHB or HADH or ACAA2 or ACAD9 | -
MAR03409 | (6Z,9Z)-octadecadienoyl-CoA + 8 CoA + 6 FAD + 8 H2O + 8 NAD+ -> 9 acetyl-CoA + 6 FADH2 + 8 H+ + 8 NADH | mitochondria | 4.2.1.17, 1.1.1.35, 1.1.1.211, 1.3.8.7, 1.3.8.8, 1.3.8.9, 2.3.1.16 | ACAA1 or HSD17B10 or ACADVL or HADHA or ACADL or ACADM or ECHS1 or HADHB or HADH or ACAA2 or ACAD9 | -
MAR03411 | 9-eicosenoyl-CoA + 9 CoA + 8 FAD + 9 H2O + 9 NAD+ -> 10 acetyl-CoA + 8 FADH2 + 9 H+ + 9 NADH | mitochondria | 4.2.1.17, 1.1.1.35, 1.1.1.211, 1.3.8.7, 1.3.8.8, 1.3.8.9, 2.3.1.16 | ACAA1 or HSD17B10 or ACADVL or HADHA or ACADL or ACADM or ECHS1 or HADHB or HADH or ACAA2 or ACAD9 | -
MAR03413 | (8Z,11Z)-eicosadienoyl-CoA + 9 CoA + 7 FAD + 9 H2O + 9 NAD+ -> 10 acetyl-CoA + 7 FADH2 + 9 H+ + 9 NADH | mitochondria | 4.2.1.17, 1.1.1.35, 1.1.1.211, 1.3.8.7, 1.3.8.8, 1.3.8.9, 2.3.1.16 | ACAA1 or HSD17B10 or ACADVL or HADHA or ACADL or ACADM or ECHS1 or HADHB or HADH or ACAA2 or ACAD9 | -
MAR03414 | (5Z,8Z,11Z)-eicosatrienoyl-CoA + 9 CoA + 6 FAD + 9 H2O + 9 NAD+ -> 10 acetyl-CoA + 6 FADH2 + 9 H+ + 9 NADH | mitochondria | 4.2.1.17, 1.1.1.35, 1.1.1.211, 1.3.8.7, 1.3.8.8, 1.3.8.9, 2.3.1.16 | ACAA1 or HSD17B10 or ACADVL or HADHA or ACADL or ACADM or ECHS1 or HADHB or HADH or ACAA2 or ACAD9 | -
MAR03416 | (11Z)-docosenoyl-CoA + 10 CoA + 9 FAD + 10 H2O + 10 NAD+ -> 11 acetyl-CoA + 9 FADH2 + 10 H+ + 10 NADH | mitochondria | 4.2.1.17, 1.1.1.35, 1.1.1.211, 1.3.8.7, 1.3.8.8, 1.3.8.9, 2.3.1.16 | ACAA1 or HSD17B10 or ACADVL or HADHA or ACADL or ACADM or ECHS1 or HADHB or HADH or ACAA2 or ACAD9 | -
MAR03421 | (7Z,10Z,13Z,16Z)-docosatetraenoyl-CoA + 10 CoA + 6 FAD + 10 H2O + 10 NAD+ -> 11 acetyl-CoA + 6 FADH2 + 10 H+ + 10 NADH | mitochondria | 4.2.1.17, 1.1.1.35, 1.1.1.211, 1.3.8.7, 1.3.8.8, 1.3.8.9, 2.3.1.16 | ACAA1 or HSD17B10 or ACADVL or HADHA or ACADL or ACADM or ECHS1 or HADHB or HADH or ACAA2 or ACAD9 | -
MAR03422 | (4Z,7Z,10Z,13Z,16Z)-docosapentaenoyl-CoA + 10 CoA + 5 FAD + 10 H2O + 10 NAD+ -> 11 acetyl-CoA + 5 FADH2 + 10 H+ + 10 NADH | mitochondria | 4.2.1.17, 1.1.1.35, 1.1.1.211, 1.3.8.7, 1.3.8.8, 1.3.8.9, 2.3.1.16 | ACAA1 or HSD17B10 or ACADVL or HADHA or ACADL or ACADM or ECHS1 or HADHB or HADH or ACAA2 or ACAD9 | -
MAR03423 | (11Z,14Z)-eicosadienoyl-CoA + 9 CoA + 7 FAD + 9 H2O + 9 NAD+ -> 10 acetyl-CoA + 7 FADH2 + 9 H+ + 9 NADH | mitochondria | 4.2.1.17, 1.1.1.35, 1.1.1.211, 1.3.8.7, 1.3.8.8, 1.3.8.9, 2.3.1.16 | ACAA1 or HSD17B10 or ACADVL or HADHA or ACADL or ACADM or ECHS1 or HADHB or HADH or ACAA2 or ACAD9 | -
MAR03424 | (13Z,16Z)-docosadienoyl-CoA + 10 CoA + 8 FAD + 10 H2O + 10 NAD+ -> 11 acetyl-CoA + 8 FADH2 + 10 H+ + 10 NADH | mitochondria | 4.2.1.17, 1.1.1.35, 1.1.1.211, 1.3.8.7, 1.3.8.8, 1.3.8.9, 2.3.1.16 | ACAA1 or HSD17B10 or ACADVL or HADHA or ACADL or ACADM or ECHS1 or HADHB or HADH or ACAA2 or ACAD9 | -
MAR03425 | 10,13,16-docosatrienoyl-CoA + 10 CoA + 7 FAD + 10 H2O + 10 NAD+ -> 11 acetyl-CoA + 7 FADH2 + 10 H+ + 10 NADH | mitochondria | 4.2.1.17, 1.1.1.35, 1.1.1.211, 1.3.8.7, 1.3.8.8, 1.3.8.9, 2.3.1.16 | ACAA1 or HSD17B10 or ACADVL or HADHA or ACADL or ACADM or ECHS1 or HADHB or HADH or ACAA2 or ACAD9 | -
MAR03426 | 8 CoA + 5 FAD + 8 H2O + linolenoyl-CoA + 8 NAD+ -> 9 acetyl-CoA + 5 FADH2 + 8 H+ + 8 NADH | mitochondria | 4.2.1.17, 1.1.1.35, 1.1.1.211, 1.3.8.7, 1.3.8.8, 1.3.8.9, 2.3.1.16 | ACAA1 or HSD17B10 or ACADVL or HADHA or ACADL or ACADM or ECHS1 or HADHB or HADH or ACAA2 or ACAD9 | -
MAR09719 | (6Z,9Z,12Z,15Z)-octadecatetraenoyl-CoA + 8 CoA + 4 FAD + 8 H2O + 8 NAD+ -> 9 acetyl-CoA + 4 FADH2 + 8 H+ + 8 NADH | mitochondria | 4.2.1.17, 1.1.1.35, 1.1.1.211, 1.3.8.7, 1.3.8.8, 1.3.8.9, 2.3.1.16 | ACAA1 or HSD17B10 or ACADVL or HADHA or ACADL or ACADM or ECHS1 or HADHB or HADH or ACAA2 or ACAD9 | -
MAR03427 | (8Z,11Z,14Z,17Z)-eicosatetraenoyl-CoA + 9 CoA + 5 FAD + 9 H2O + 9 NAD+ -> 10 acetyl-CoA + 5 FADH2 + 9 H+ + 9 NADH | mitochondria | 4.2.1.17, 1.1.1.35, 1.1.1.211, 1.3.8.7, 1.3.8.8, 1.3.8.9, 2.3.1.16 | ACAA1 or HSD17B10 or ACADVL or HADHA or ACADL or ACADM or ECHS1 or HADHB or HADH or ACAA2 or ACAD9 | -
MAR03428 | (5Z,8Z,11Z,14Z,17Z)-eicosapentaenoyl-CoA + 9 CoA + 4 FAD + 9 H2O + 9 NAD+ -> 10 acetyl-CoA + 4 FADH2 + 9 H+ + 9 NADH | mitochondria | 4.2.1.17, 1.1.1.35, 1.1.1.211, 1.3.8.7, 1.3.8.8, 1.3.8.9, 2.3.1.16 | ACAA1 or HSD17B10 or ACADVL or HADHA or ACADL or ACADM or ECHS1 or HADHB or HADH or ACAA2 or ACAD9 | -
MAR03429 | (7Z,10Z,13Z,16Z,19Z)-docosapentaenoyl-CoA + 10 CoA + 5 FAD + 10 H2O + 10 NAD+ -> 11 acetyl-CoA + 5 FADH2 + 10 H+ + 10 NADH | mitochondria | 4.2.1.17, 1.1.1.35, 1.1.1.211, 1.3.8.7, 1.3.8.8, 1.3.8.9, 2.3.1.16 | ACAA1 or HSD17B10 or ACADVL or HADHA or ACADL or ACADM or ECHS1 or HADHB or HADH or ACAA2 or ACAD9 | -
MAR03430 | (4Z,7Z,10Z,13Z,16Z,19Z)-docosahexaenoyl-CoA + 10 CoA + 4 FAD + 10 H2O + 10 NAD+ -> 11 acetyl-CoA + 4 FADH2 + 10 H+ + 10 NADH | mitochondria | 4.2.1.17, 1.1.1.35, 1.1.1.211, 1.3.8.7, 1.3.8.8, 1.3.8.9, 2.3.1.16 | ACAA1 or HSD17B10 or ACADVL or HADHA or ACADL or ACADM or ECHS1 or HADHB or HADH or ACAA2 or ACAD9 | -
MAR03431 | (11Z,14Z,17Z)-eicosatrienoyl-CoA + 9 CoA + 6 FAD + 9 H2O + 9 NAD+ -> 10 acetyl-CoA + 6 FADH2 + 9 H+ + 9 NADH | mitochondria | 4.2.1.17, 1.1.1.35, 1.1.1.211, 1.3.8.7, 1.3.8.8, 1.3.8.9, 2.3.1.16 | ACAA1 or HSD17B10 or ACADVL or HADHA or ACADL or ACADM or ECHS1 or HADHB or HADH or ACAA2 or ACAD9 | -
MAR03432 | 13,16,19-docosatrienoyl-CoA + 10 CoA + 7 FAD + 10 H2O + 10 NAD+ -> 11 acetyl-CoA + 7 FADH2 + 10 H+ + 10 NADH | mitochondria | 4.2.1.17, 1.1.1.35, 1.1.1.211, 1.3.8.7, 1.3.8.8, 1.3.8.9, 2.3.1.16 | ACAA1 or HSD17B10 or ACADVL or HADHA or ACADL or ACADM or ECHS1 or HADHB or HADH or ACAA2 or ACAD9 | -
MAR03433 | 10,13,16,19-docosatetraenoyl-CoA + 10 CoA + 6 FAD + 10 H2O + 10 NAD+ -> 11 acetyl-CoA + 6 FADH2 + 10 H+ + 10 NADH | mitochondria | 4.2.1.17, 1.1.1.35, 1.1.1.211, 1.3.8.7, 1.3.8.8, 1.3.8.9, 2.3.1.16 | ACAA1 or HSD17B10 or ACADVL or HADHA or ACADL or ACADM or ECHS1 or HADHB or HADH or ACAA2 or ACAD9 | -

Genes: ACADVL, ACADL, ACADM, ACAD9, HADHA, EHHADH, ECHS1, HSD17B10, HADH, HADHB, ACAA2, ACADSB, ACAA1

Subsystem: Beta oxidation of even-chain fatty acids (mitochondrial)